Metabolic pathways - Methylobacterium sp. DM1 (part 1 of 8)
KEGG pathway metd01100
Organism: Methylobacterium sp. DM1 (Prokaryotes > Bacteria > Alphaproteobacteria > Methylobacterium)
Projected from a reference pathway through KEGG orthologs, so not all of it need apply to this organism.
Only part of this genome's gene assignments is listed here.
Class: Pathway map

Fatty acid biosynthesis, elongation (module M00083, complete in this genome):
1) Acetyl-[acyl-carrier protein] + Malonyl-[acyl-carrier protein] <=> Acetoacetyl-[acp]. Acetyl-[acyl-carrier protein] + Malonyl-[acyl-carrier protein] <=> Acetoacetyl-[acp] + CO2 + Acyl-carrier protein (R04355, EC 2.3.1.179, 2.3.1.41). Catalysed by 3-oxoacyl-[acyl-carrier-protein] synthase I: C0214_01855; 3-oxoacyl-[acyl-carrier-protein] synthase II: fabF (C0214_02010), C0214_24995, C0214_25000.
2) Acetoacetyl-[acp] <=> (3R)-3-Hydroxybutanoyl-[acyl-carrier protein]. (3R)-3-Hydroxybutanoyl-[acyl-carrier protein] + NADP+ <=> Acetoacetyl-[acp] + NADPH + H+ (R04533, EC 1.1.1.100). Catalysed by 3-oxoacyl-[acyl-carrier protein] reductase: C0214_01280, fabG (C0214_02000), C0214_11970, C0214_24990.
3) (3R)-3-Hydroxybutanoyl-[acyl-carrier protein] <=> But-2-enoyl-[acyl-carrier protein]. (3R)-3-Hydroxybutanoyl-[acyl-carrier protein] <=> But-2-enoyl-[acyl-carrier protein] + H2O (R04428, EC 4.2.1.59). Catalysed by 3-hydroxyacyl-[acyl-carrier protein] dehydratase / trans-2-decenoyl-[acyl-carrier protein] isomerase: C0214_01850; 3-hydroxyacyl-[acyl-carrier-protein] dehydratase: C0214_25005, fabZ (C0214_25650).
4) But-2-enoyl-[acyl-carrier protein] <=> Butyryl-[acp]. Butyryl-[acp] + NAD+ <=> But-2-enoyl-[acyl-carrier protein] + NADH + H+ (R04429, EC 1.3.1.9). Catalysed by enoyl-[acyl-carrier protein] reductase I: C0214_01860, C0214_23525. Alternatively: Butyryl-[acp] + NADP+ <=> But-2-enoyl-[acyl-carrier protein] + NADPH + H+ (R04430, EC 1.3.1.10). Catalysed by enoyl-[acyl-carrier protein] reductase I: C0214_01860, C0214_23525.
5) Butyryl-[acp] + Malonyl-[acyl-carrier protein] <=> 3-Oxohexanoyl-[acp]. Butyryl-[acp] + Malonyl-[acyl-carrier protein] <=> 3-Oxohexanoyl-[acp] + CO2 + Acyl-carrier protein (R04952, EC 2.3.1.179, 2.3.1.41). Catalysed by 3-oxoacyl-[acyl-carrier-protein] synthase I: C0214_01855; 3-oxoacyl-[acyl-carrier-protein] synthase II: fabF, C0214_24995, C0214_25000.
6) 3-Oxohexanoyl-[acp] <=> (3R)-3-Hydroxyhexanoyl-[acyl-carrier protein]. (3R)-3-Hydroxyhexanoyl-[acyl-carrier protein] + NADP+ <=> 3-Oxohexanoyl-[acp] + NADPH + H+ (R04953, EC 1.1.1.100). Catalysed by 3-oxoacyl-[acyl-carrier protein] reductase: C0214_01280, fabG, C0214_11970, C0214_24990.
7) (3R)-3-Hydroxyhexanoyl-[acyl-carrier protein] <=> trans-Hex-2-enoyl-[acp]. (3R)-3-Hydroxyhexanoyl-[acyl-carrier protein] <=> trans-Hex-2-enoyl-[acp] + H2O (R04954, EC 4.2.1.59). Catalysed by 3-hydroxyacyl-[acyl-carrier protein] dehydratase / trans-2-decenoyl-[acyl-carrier protein] isomerase: C0214_01850; 3-hydroxyacyl-[acyl-carrier-protein] dehydratase: C0214_25005, fabZ.
8) trans-Hex-2-enoyl-[acp] <=> Hexanoyl-[acp]. Hexanoyl-[acp] + NAD+ <=> trans-Hex-2-enoyl-[acp] + NADH + H+ (R04955, EC 1.3.1.9). Catalysed by enoyl-[acyl-carrier protein] reductase I: C0214_01860, C0214_23525. Alternatively: Hexanoyl-[acp] + NADP+ <=> trans-Hex-2-enoyl-[acp] + NADPH + H+ (R04956, EC 1.3.1.10). Catalysed by enoyl-[acyl-carrier protein] reductase I: C0214_01860, C0214_23525.
9) Hexanoyl-[acp] + Malonyl-[acyl-carrier protein] <=> 3-Oxooctanoyl-[acp]. Hexanoyl-[acp] + Malonyl-[acyl-carrier protein] <=> 3-Oxooctanoyl-[acp] + CO2 + Acyl-carrier protein (R04957, EC 2.3.1.179, 2.3.1.41). Catalysed by 3-oxoacyl-[acyl-carrier-protein] synthase I: C0214_01855; 3-oxoacyl-[acyl-carrier-protein] synthase II: fabF, C0214_24995, C0214_25000.
10) 3-Oxooctanoyl-[acp] <=> (3R)-3-Hydroxyoctanoyl-[acyl-carrier protein]. (3R)-3-Hydroxyoctanoyl-[acyl-carrier protein] + NADP+ <=> 3-Oxooctanoyl-[acp] + NADPH + H+ (R04536, EC 1.1.1.100). Catalysed by 3-oxoacyl-[acyl-carrier protein] reductase: C0214_01280, fabG, C0214_11970, C0214_24990.
11) (3R)-3-Hydroxyoctanoyl-[acyl-carrier protein] <=> trans-Oct-2-enoyl-[acp]. (3R)-3-Hydroxyoctanoyl-[acyl-carrier protein] <=> trans-Oct-2-enoyl-[acp] + H2O (R04537, EC 4.2.1.59). Catalysed by 3-hydroxyacyl-[acyl-carrier protein] dehydratase / trans-2-decenoyl-[acyl-carrier protein] isomerase: C0214_01850; 3-hydroxyacyl-[acyl-carrier-protein] dehydratase: C0214_25005, fabZ.
12) trans-Oct-2-enoyl-[acp] <=> Octanoyl-[acp]. Octanoyl-[acp] + NAD+ <=> trans-Oct-2-enoyl-[acp] + NADH + H+ (R04958, EC 1.3.1.9). Catalysed by enoyl-[acyl-carrier protein] reductase I: C0214_01860, C0214_23525. Alternatively: Octanoyl-[acp] + NADP+ <=> trans-Oct-2-enoyl-[acp] + NADPH + H+ (R04959, EC 1.3.1.10). Catalysed by enoyl-[acyl-carrier protein] reductase I: C0214_01860, C0214_23525.
13) Octanoyl-[acp] + Malonyl-[acyl-carrier protein] <=> 3-Oxodecanoyl-[acp]. Octanoyl-[acp] + Malonyl-[acyl-carrier protein] <=> 3-Oxodecanoyl-[acp] + CO2 + Acyl-carrier protein (R04960, EC 2.3.1.179, 2.3.1.41). Catalysed by 3-oxoacyl-[acyl-carrier-protein] synthase I: C0214_01855; 3-oxoacyl-[acyl-carrier-protein] synthase II: fabF, C0214_24995, C0214_25000.
14) 3-Oxodecanoyl-[acp] <=> (3R)-3-Hydroxydecanoyl-[acyl-carrier protein]. (3R)-3-Hydroxydecanoyl-[acyl-carrier protein] + NADP+ <=> 3-Oxodecanoyl-[acp] + NADPH (R04534, EC 1.1.1.100). Catalysed by 3-oxoacyl-[acyl-carrier protein] reductase: C0214_01280, fabG, C0214_11970, C0214_24990.
15) (3R)-3-Hydroxydecanoyl-[acyl-carrier protein] <=> trans-Dec-2-enoyl-[acp]. (3R)-3-Hydroxydecanoyl-[acyl-carrier protein] <=> trans-Dec-2-enoyl-[acp] + H2O (R04535, EC 4.2.1.59). Catalysed by 3-hydroxyacyl-[acyl-carrier protein] dehydratase / trans-2-decenoyl-[acyl-carrier protein] isomerase: C0214_01850; 3-hydroxyacyl-[acyl-carrier-protein] dehydratase: C0214_25005, fabZ.
16) trans-Dec-2-enoyl-[acp] <=> Decanoyl-[acp]. Decanoyl-[acp] + NAD+ <=> trans-Dec-2-enoyl-[acp] + NADH + H+ (R04961, EC 1.3.1.9). Catalysed by enoyl-[acyl-carrier protein] reductase I: C0214_01860, C0214_23525. Alternatively: Decanoyl-[acp] + NADP+ <=> trans-Dec-2-enoyl-[acp] + NADPH + H+ (R04962, EC 1.3.1.10). Catalysed by enoyl-[acyl-carrier protein] reductase I: C0214_01860, C0214_23525.
17) Decanoyl-[acp] + Malonyl-[acyl-carrier protein] <=> 3-Oxododecanoyl-[acp]. Decanoyl-[acp] + Malonyl-[acyl-carrier protein] <=> 3-Oxododecanoyl-[acp] + CO2 + Acyl-carrier protein (R04963, EC 2.3.1.179, 2.3.1.41). Catalysed by 3-oxoacyl-[acyl-carrier-protein] synthase I: C0214_01855; 3-oxoacyl-[acyl-carrier-protein] synthase II: fabF, C0214_24995, C0214_25000.
18) 3-Oxododecanoyl-[acp] <=> (3R)-3-Hydroxydodecanoyl-[acyl-carrier protein]. (3R)-3-Hydroxydodecanoyl-[acyl-carrier protein] + NADP+ <=> 3-Oxododecanoyl-[acp] + NADPH + H+ (R04964, EC 1.1.1.100). Catalysed by 3-oxoacyl-[acyl-carrier protein] reductase: C0214_01280, fabG, C0214_11970, C0214_24990.
19) (3R)-3-Hydroxydodecanoyl-[acyl-carrier protein] <=> trans-Dodec-2-enoyl-[acp]. (3R)-3-Hydroxydodecanoyl-[acyl-carrier protein] <=> trans-Dodec-2-enoyl-[acp] + H2O (R04965, EC 4.2.1.59). Catalysed by 3-hydroxyacyl-[acyl-carrier protein] dehydratase / trans-2-decenoyl-[acyl-carrier protein] isomerase: C0214_01850; 3-hydroxyacyl-[acyl-carrier-protein] dehydratase: C0214_25005, fabZ.
20) trans-Dodec-2-enoyl-[acp] <=> Dodecanoyl-[acyl-carrier protein]. Dodecanoyl-[acyl-carrier protein] + NAD+ <=> trans-Dodec-2-enoyl-[acp] + NADH + H+ (R04724, EC 1.3.1.9). Catalysed by enoyl-[acyl-carrier protein] reductase I: C0214_01860, C0214_23525. Alternatively: Dodecanoyl-[acyl-carrier protein] + NADP+ <=> trans-Dodec-2-enoyl-[acp] + NADPH + H+ (R04725, EC 1.3.1.10). Catalysed by enoyl-[acyl-carrier protein] reductase I: C0214_01860, C0214_23525.
21) Dodecanoyl-[acyl-carrier protein] + Malonyl-[acyl-carrier protein] <=> 3-Oxotetradecanoyl-[acp]. Dodecanoyl-[acyl-carrier protein] + Malonyl-[acyl-carrier protein] <=> 3-Oxotetradecanoyl-[acp] + CO2 + Acyl-carrier protein (R04726, EC 2.3.1.179, 2.3.1.41). Catalysed by 3-oxoacyl-[acyl-carrier-protein] synthase I: C0214_01855; 3-oxoacyl-[acyl-carrier-protein] synthase II: fabF, C0214_24995, C0214_25000.
22) 3-Oxotetradecanoyl-[acp] <=> (3R)-3-Hydroxytetradecanoyl-[acyl-carrier protein]. (3R)-3-Hydroxytetradecanoyl-[acyl-carrier protein] + NADP+ <=> 3-Oxotetradecanoyl-[acp] + NADPH + H+ (R04566, EC 1.1.1.100). Catalysed by 3-oxoacyl-[acyl-carrier protein] reductase: C0214_01280, fabG, C0214_11970, C0214_24990.
23) (3R)-3-Hydroxytetradecanoyl-[acyl-carrier protein] <=> trans-Tetradec-2-enoyl-[acp]. (3R)-3-Hydroxytetradecanoyl-[acyl-carrier protein] <=> trans-Tetradec-2-enoyl-[acp] + H2O (R04568, EC 4.2.1.59). Catalysed by 3-hydroxyacyl-[acyl-carrier protein] dehydratase / trans-2-decenoyl-[acyl-carrier protein] isomerase: C0214_01850; 3-hydroxyacyl-[acyl-carrier-protein] dehydratase: C0214_25005, fabZ.
24) trans-Tetradec-2-enoyl-[acp] <=> Tetradecanoyl-[acp]. Tetradecanoyl-[acp] + NAD+ <=> trans-Tetradec-2-enoyl-[acp] + NADH + H+ (R04966, EC 1.3.1.9). Catalysed by enoyl-[acyl-carrier protein] reductase I: C0214_01860, C0214_23525. Alternatively: Tetradecanoyl-[acp] + NADP+ <=> trans-Tetradec-2-enoyl-[acp] + NADPH + H+ (R04967, EC 1.3.1.10). Catalysed by enoyl-[acyl-carrier protein] reductase I: C0214_01860, C0214_23525.
25) Tetradecanoyl-[acp] + Malonyl-[acyl-carrier protein] <=> 3-Oxohexadecanoyl-[acp]. Tetradecanoyl-[acp] + Malonyl-[acyl-carrier protein] <=> 3-Oxohexadecanoyl-[acp] + CO2 + Acyl-carrier protein (R04968, EC 2.3.1.179, 2.3.1.41). Catalysed by 3-oxoacyl-[acyl-carrier-protein] synthase I: C0214_01855; 3-oxoacyl-[acyl-carrier-protein] synthase II: fabF, C0214_24995, C0214_25000.
26) 3-Oxohexadecanoyl-[acp] <=> (3R)-3-Hydroxypalmitoyl-[acyl-carrier protein]. (3R)-3-Hydroxypalmitoyl-[acyl-carrier protein] + NADP+ <=> 3-Oxohexadecanoyl-[acp] + NADPH + H+ (R04543, EC 1.1.1.100). Catalysed by 3-oxoacyl-[acyl-carrier protein] reductase: C0214_01280, fabG, C0214_11970, C0214_24990.
27) (3R)-3-Hydroxypalmitoyl-[acyl-carrier protein] <=> trans-Hexadec-2-enoyl-[acp]. (3R)-3-Hydroxypalmitoyl-[acyl-carrier protein] <=> trans-Hexadec-2-enoyl-[acp] + H2O (R04544, EC 4.2.1.59). Catalysed by 3-hydroxyacyl-[acyl-carrier protein] dehydratase / trans-2-decenoyl-[acyl-carrier protein] isomerase: C0214_01850; 3-hydroxyacyl-[acyl-carrier-protein] dehydratase: C0214_25005, fabZ.
28) trans-Hexadec-2-enoyl-[acp] <=> Hexadecanoyl-[acp]. Hexadecanoyl-[acp] + NAD+ <=> trans-Hexadec-2-enoyl-[acp] + NADH + H+ (R04969, EC 1.3.1.9). Catalysed by enoyl-[acyl-carrier protein] reductase I: C0214_01860, C0214_23525. Alternatively: Hexadecanoyl-[acp] + NADP+ <=> trans-Hexadec-2-enoyl-[acp] + NADPH + H+ (R04970, EC 1.3.1.10). Catalysed by enoyl-[acyl-carrier protein] reductase I: C0214_01860, C0214_23525.

Citrate cycle (TCA cycle, Krebs cycle) (module M00009, complete in this genome):
1) Acetyl-CoA + Oxaloacetate <=> Citrate. Citrate + CoA <=> Acetyl-CoA + H2O + Oxaloacetate (R00351, EC 2.3.3.1). Catalysed by citrate synthase: gltA (C0214_25675).
2) Citrate <=> Isocitrate. Citrate <=> cis-Aconitate + H2O (R01325, EC 4.2.1.3). Catalysed by aconitate hydratase: acnA (C0214_14830). Then: Isocitrate <=> cis-Aconitate + H2O (R01900, EC 4.2.1.3). Catalysed by aconitate hydratase: acnA. Alternatively: Citrate <=> Isocitrate (R01324, EC 4.2.1.3). Catalysed by aconitate hydratase: acnA.
3) Isocitrate <=> 2-Oxoglutarate. Isocitrate + NADP+ <=> Oxalosuccinate + NADPH + H+ (R01899, EC 1.1.1.42). Catalysed by isocitrate dehydrogenase: C0214_17440. Then: Oxalosuccinate <=> 2-Oxoglutarate + CO2 (R00268, EC 1.1.1.42). Catalysed by isocitrate dehydrogenase: C0214_17440. Alternatively: Isocitrate + NADP+ <=> 2-Oxoglutarate + CO2 + NADPH + H+ (R00267, EC 1.1.1.42). Catalysed by isocitrate dehydrogenase: C0214_17440.
4) 2-Oxoglutarate + Enzyme N6-(lipoyl)lysine => [Dihydrolipoyllysine-residue succinyltransferase] S-succinyldihydrolipoyllysine. 2-Oxoglutarate + Thiamin diphosphate <=> 3-Carboxy-1-hydroxypropyl-ThPP + CO2 (R00621, EC 1.2.4.2). Catalysed by 2-oxoglutarate dehydrogenase E1 component: sucA (C0214_09600). Then: 3-Carboxy-1-hydroxypropyl-ThPP + Enzyme N6-(lipoyl)lysine <=> [Dihydrolipoyllysine-residue succinyltransferase] S-succinyldihydrolipoyllysine + Thiamin diphosphate (R03316, EC 1.2.4.2). Catalysed by 2-oxoglutarate dehydrogenase E1 component: sucA. Alternatively: 2-Oxoglutarate + Enzyme N6-(lipoyl)lysine <=> [Dihydrolipoyllysine-residue succinyltransferase] S-succinyldihydrolipoyllysine + CO2 (R01700, EC 1.2.4.2). Catalysed by 2-oxoglutarate dehydrogenase E1 component: sucA.
5) [Dihydrolipoyllysine-residue succinyltransferase] S-succinyldihydrolipoyllysine => Succinyl-CoA + Enzyme N6-(dihydrolipoyl)lysine. Succinyl-CoA + Enzyme N6-(dihydrolipoyl)lysine <=> CoA + [Dihydrolipoyllysine-residue succinyltransferase] S-succinyldihydrolipoyllysine (R02570, EC 2.3.1.61). Catalysed by 2-oxoglutarate dehydrogenase E2 component (dihydrolipoamide succinyltransferase): C0214_09595.
6) Enzyme N6-(dihydrolipoyl)lysine <=> Enzyme N6-(lipoyl)lysine. Enzyme N6-(dihydrolipoyl)lysine + NAD+ <=> Enzyme N6-(lipoyl)lysine + NADH + H+ (R07618, EC 1.8.1.4). Catalysed by dihydrolipoyl dehydrogenase: C0214_09585, lpdA (C0214_15615), C0214_22415.
7) Succinyl-CoA <=> Succinate. ATP + Succinate + CoA <=> ADP + Orthophosphate + Succinyl-CoA (R00405, EC 6.2.1.5). Catalysed by succinyl-CoA synthetase alpha subunit: C0214_07120, C0214_09605; succinyl-CoA synthetase beta subunit: C0214_07125, C0214_09610.
8) Succinate <=> Fumarate. Quinone + Succinate <=> Hydroquinone + Fumarate (R02164, EC 1.3.5.1). Catalysed by succinate dehydrogenase flavoprotein subunit: C0214_20465; succinate dehydrogenase iron-sulfur subunit: C0214_20475; succinate dehydrogenase cytochrome b subunit: sdhC (C0214_20455); succinate dehydrogenase membrane anchor subunit: sdhD (C0214_20460).
9) Fumarate <=> (S)-Malate. (S)-Malate <=> Fumarate + H2O (R01082, EC 4.2.1.2). Catalysed by fumarate hydratase, class II: fumC (C0214_14975).
10) (S)-Malate <=> Oxaloacetate. (S)-Malate + NAD+ <=> Oxaloacetate + NADH + H+ (R00342, EC 1.1.1.37). Catalysed by malate dehydrogenase: mdh (C0214_09615). Alternatively: (S)-Malate + Quinone <=> Oxaloacetate + Hydroquinone (R00361, EC 1.1.5.4). Catalysed by malate dehydrogenase (quinone): mqo (C0214_08510).

Pentose phosphate pathway (Pentose phosphate cycle) (module M00004, complete in this genome):
1) beta-D-Glucose 6-phosphate <=> D-Glucono-1,5-lactone 6-phosphate. beta-D-Glucose 6-phosphate + NADP+ <=> D-Glucono-1,5-lactone 6-phosphate + NADPH + H+ (R02736, EC 1.1.1.363, 1.1.1.49). Catalysed by glucose-6-phosphate 1-dehydrogenase: zwf (C0214_01950), zwf (C0214_08555), C0214_14265. Alternatively: beta-D-Glucose 6-phosphate + NAD+ <=> D-Glucono-1,5-lactone 6-phosphate + NADH + H+ (R10907, EC 1.1.1.363). Catalysed by glucose-6-phosphate 1-dehydrogenase: zwf, C0214_14265.
2) D-Glucono-1,5-lactone 6-phosphate <=> 6-Phospho-D-gluconate. D-Glucono-1,5-lactone 6-phosphate + H2O <=> 6-Phospho-D-gluconate (R02035, EC 3.1.1.31). Catalysed by 6-phosphogluconolactonase: pgl (C0214_26405).
3) 6-Phospho-D-gluconate <=> D-Ribulose 5-phosphate. 6-Phospho-D-gluconate + NADP+ <=> D-Ribulose 5-phosphate + CO2 + NADPH + H+ (R01528, EC 1.1.1.44). Catalysed by 6-phosphogluconate dehydrogenase: gnd (C0214_26400). Alternatively: 6-Phospho-D-gluconate + NAD+ <=> D-Ribulose 5-phosphate + CO2 + NADH + H+ (R10221, EC 1.1.1.343). Catalysed by 6-phosphogluconate dehydrogenase: gnd.
4) D-Ribulose 5-phosphate <=> D-Xylulose 5-phosphate (R01529, EC 5.1.3.1). Catalysed by ribulose-phosphate 3-epimerase: C0214_04285.
5) From the product of step 3: D-Ribulose 5-phosphate <=> D-Ribose 5-phosphate. D-Ribose 5-phosphate <=> D-Ribulose 5-phosphate (R01056, EC 5.3.1.6). Catalysed by ribose 5-phosphate isomerase A: C0214_12925.
6) D-Ribose 5-phosphate + D-Xylulose 5-phosphate <=> Sedoheptulose 7-phosphate + D-Glyceraldehyde 3-phosphate. Sedoheptulose 7-phosphate + D-Glyceraldehyde 3-phosphate <=> D-Ribose 5-phosphate + D-Xylulose 5-phosphate (R01641, EC 2.2.1.1). Catalysed by transketolase: tkt (C0214_24790).
7) Sedoheptulose 7-phosphate + D-Glyceraldehyde 3-phosphate <=> D-Erythrose 4-phosphate + D-Fructose 6-phosphate (R08575, EC 2.2.1.2). Catalysed by transaldolase / glucose-6-phosphate isomerase: tal (C0214_24795).
8) D-Erythrose 4-phosphate + D-Xylulose 5-phosphate <=> D-Fructose 6-phosphate + D-Glyceraldehyde 3-phosphate. D-Fructose 6-phosphate + D-Glyceraldehyde 3-phosphate <=> D-Erythrose 4-phosphate + D-Xylulose 5-phosphate (R01067, EC 2.2.1.1). Catalysed by transketolase: tkt.
9) D-Fructose 6-phosphate <=> alpha-D-Glucose 6-phosphate. alpha-D-Glucose 6-phosphate <=> D-Fructose 6-phosphate (R13199, EC 5.3.1.9). Catalysed by transaldolase / glucose-6-phosphate isomerase: tal.
10) alpha-D-Glucose 6-phosphate <=> beta-D-Glucose 6-phosphate (R02739, EC 5.3.1.9). Catalysed by transaldolase / glucose-6-phosphate isomerase: tal.

Valine/isoleucine biosynthesis, pyruvate => valine / 2-oxobutanoate => isoleucine (module M00019, complete in this genome):
1) Pyruvate <=> (S)-2-Acetolactate. (S)-2-Acetolactate + CO2 <=> 2 Pyruvate (R00226, EC 2.2.1.6). Catalysed by acetolactate synthase I/II/III large subunit: C0214_26580; acetolactate synthase I/III small subunit: C0214_26590.
2) (S)-2-Acetolactate <=> 3-Hydroxy-3-methyl-2-oxobutanoic acid (R05071, EC 1.1.1.86). Catalysed by ketol-acid reductoisomerase: C0214_01255.
3) 3-Hydroxy-3-methyl-2-oxobutanoic acid => (R)-2,3-Dihydroxy-3-methylbutanoate. (R)-2,3-Dihydroxy-3-methylbutanoate + NADP+ <=> 3-Hydroxy-3-methyl-2-oxobutanoic acid + NADPH + H+ (R04440, EC 1.1.1.86). Catalysed by ketol-acid reductoisomerase: C0214_01255.
* Alternative to steps 2-3: (S)-2-Acetolactate => (R)-2,3-Dihydroxy-3-methylbutanoate. (R)-2,3-Dihydroxy-3-methylbutanoate + NADP+ <=> (S)-2-Acetolactate + NADPH + H+ (R04439, EC 1.1.1.86). Catalysed by ketol-acid reductoisomerase: C0214_01255.
4) (R)-2,3-Dihydroxy-3-methylbutanoate <=> 3-Methyl-2-oxobutanoic acid. (R)-2,3-Dihydroxy-3-methylbutanoate <=> 3-Methyl-2-oxobutanoic acid + H2O (R04441, EC 4.2.1.9). Catalysed by dihydroxy-acid dehydratase: ilvD (C0214_11150), C0214_15030.
5) 3-Methyl-2-oxobutanoic acid <=> L-Valine. L-Valine + 2-Oxoglutarate <=> 3-Methyl-2-oxobutanoic acid + L-Glutamate (R01214, EC 2.6.1.42). Catalysed by branched-chain amino acid aminotransferase: C0214_14495, C0214_21540.
6) New starting compound: 2-Oxobutanoate <=> (S)-2-Aceto-2-hydroxybutanoate. Pyruvate + 2-Oxobutanoate <=> (S)-2-Aceto-2-hydroxybutanoate + CO2 (R08648, EC 2.2.1.6). Catalysed by acetolactate synthase I/II/III large subunit: C0214_26580; acetolactate synthase I/III small subunit: C0214_26590.
7) (S)-2-Aceto-2-hydroxybutanoate <=> (R)-3-Hydroxy-3-methyl-2-oxopentanoate (R05069, EC 1.1.1.86). Catalysed by ketol-acid reductoisomerase: C0214_01255.
8) (R)-3-Hydroxy-3-methyl-2-oxopentanoate => (R)-2,3-Dihydroxy-3-methylpentanoate. (R)-2,3-Dihydroxy-3-methylpentanoate + NADP+ <=> (R)-3-Hydroxy-3-methyl-2-oxopentanoate + NADPH + H+ (R05068, EC 1.1.1.86). Catalysed by ketol-acid reductoisomerase: C0214_01255.
9) (R)-2,3-Dihydroxy-3-methylpentanoate <=> (S)-3-Methyl-2-oxopentanoic acid. (R)-2,3-Dihydroxy-3-methylpentanoate <=> (S)-3-Methyl-2-oxopentanoic acid + H2O (R05070, EC 4.2.1.9). Catalysed by dihydroxy-acid dehydratase: ilvD, C0214_15030.
10) (S)-3-Methyl-2-oxopentanoic acid <=> L-Isoleucine. L-Isoleucine + 2-Oxoglutarate <=> (S)-3-Methyl-2-oxopentanoic acid + L-Glutamate (R02199, EC 2.6.1.42). Catalysed by branched-chain amino acid aminotransferase: C0214_14495, C0214_21540.

De novo purine biosynthesis, PRPP + glutamine => IMP (module M00048, complete in this genome):
1) 5-Phospho-alpha-D-ribose 1-diphosphate + L-Glutamine <=> 5-Phosphoribosylamine. 5-Phosphoribosylamine + Diphosphate + L-Glutamate <=> L-Glutamine + 5-Phospho-alpha-D-ribose 1-diphosphate + H2O (R01072, EC 2.4.2.14). Catalysed by amidophosphoribosyltransferase: C0214_21680.
2) 5-Phosphoribosylamine <=> 5'-Phosphoribosylglycinamide. ATP + 5-Phosphoribosylamine + Glycine <=> ADP + Orthophosphate + 5'-Phosphoribosylglycinamide (R04144, EC 6.3.4.13). Catalysed by phosphoribosylamine---glycine ligase: C0214_21190.
3) 5'-Phosphoribosylglycinamide <=> 5'-Phosphoribosyl-N-formylglycinamide. 10-Formyltetrahydrofolate + 5'-Phosphoribosylglycinamide <=> Tetrahydrofolate + 5'-Phosphoribosyl-N-formylglycinamide (R04325, EC 2.1.2.2). Catalysed by phosphoribosylglycinamide formyltransferase 1: C0214_11715.
4) 5'-Phosphoribosyl-N-formylglycinamide <=> 2-(Formamido)-N1-(5'-phosphoribosyl)acetamidine. ATP + 5'-Phosphoribosyl-N-formylglycinamide + L-Glutamine + H2O <=> ADP + Orthophosphate + 2-(Formamido)-N1-(5'-phosphoribosyl)acetamidine + L-Glutamate (R04463, EC 6.3.5.3). Catalysed by phosphoribosylformylglycinamidine synthase subunit PurS: C0214_02450; phosphoribosylformylglycinamidine synthase subunit PurQ / glutaminase: C0214_02455; phosphoribosylformylglycinamidine synthase subunit PurL: C0214_00050.
5) 2-(Formamido)-N1-(5'-phosphoribosyl)acetamidine <=> Aminoimidazole ribotide. ATP + 2-(Formamido)-N1-(5'-phosphoribosyl)acetamidine <=> ADP + Orthophosphate + Aminoimidazole ribotide (R04208, EC 6.3.3.1). Catalysed by phosphoribosylformylglycinamidine cyclo-ligase: C0214_11720.
6) Aminoimidazole ribotide <=> 5-Carboxyamino-1-(5-phospho-D-ribosyl)imidazole. ATP + Aminoimidazole ribotide + HCO3- <=> ADP + Orthophosphate + 5-Carboxyamino-1-(5-phospho-D-ribosyl)imidazole (R07404, EC 6.3.4.18). Catalysed by 5-(carboxyamino)imidazole ribonucleotide synthase: C0214_11200.
7) 5-Carboxyamino-1-(5-phospho-D-ribosyl)imidazole <=> 1-(5-Phospho-D-ribosyl)-5-amino-4-imidazolecarboxylate (R07405, EC 5.4.99.18). Catalysed by 5-(carboxyamino)imidazole ribonucleotide mutase: purE (C0214_11195).
8) 1-(5-Phospho-D-ribosyl)-5-amino-4-imidazolecarboxylate <=> 1-(5'-Phosphoribosyl)-5-amino-4-(N-succinocarboxamide)-imidazole. ATP + 1-(5-Phospho-D-ribosyl)-5-amino-4-imidazolecarboxylate + L-Aspartate <=> ADP + Orthophosphate + 1-(5'-Phosphoribosyl)-5-amino-4-(N-succinocarboxamide)-imidazole (R04591, EC 6.3.2.6). Catalysed by phosphoribosylaminoimidazole-succinocarboxamide synthase: C0214_02395, C0214_05690.
9) 1-(5'-Phosphoribosyl)-5-amino-4-(N-succinocarboxamide)-imidazole <=> 1-(5'-Phosphoribosyl)-5-amino-4-imidazolecarboxamide. 1-(5'-Phosphoribosyl)-5-amino-4-(N-succinocarboxamide)-imidazole <=> Fumarate + 1-(5'-Phosphoribosyl)-5-amino-4-imidazolecarboxamide (R04559, EC 4.3.2.2). Catalysed by adenylosuccinate lyase: C0214_04310.
10) 1-(5'-Phosphoribosyl)-5-amino-4-imidazolecarboxamide <=> 1-(5'-Phosphoribosyl)-5-formamido-4-imidazolecarboxamide. 10-Formyltetrahydrofolate + 1-(5'-Phosphoribosyl)-5-amino-4-imidazolecarboxamide <=> Tetrahydrofolate + 1-(5'-Phosphoribosyl)-5-formamido-4-imidazolecarboxamide (R04560, EC 2.1.2.3). Catalysed by phosphoribosylaminoimidazolecarboxamide formyltransferase / IMP cyclohydrolase: purH (C0214_14595).
11) 1-(5'-Phosphoribosyl)-5-formamido-4-imidazolecarboxamide <=> IMP. IMP + H2O <=> 1-(5'-Phosphoribosyl)-5-formamido-4-imidazolecarboxamide (R01127, EC 3.5.4.10). Catalysed by phosphoribosylaminoimidazolecarboxamide formyltransferase / IMP cyclohydrolase: purH.

Histidine biosynthesis, PRPP => histidine (module M00026, complete in this genome):
1) 5-Phospho-alpha-D-ribose 1-diphosphate <=> 1-(5-Phospho-D-ribosyl)-ATP. 1-(5-Phospho-D-ribosyl)-ATP + Diphosphate <=> ATP + 5-Phospho-alpha-D-ribose 1-diphosphate (R01071, EC 2.4.2.17). Catalysed by ATP phosphoribosyltransferase: C0214_08455; ATP phosphoribosyltransferase regulatory subunit: C0214_08460.
2) 1-(5-Phospho-D-ribosyl)-ATP <=> Phosphoribosyl-AMP. 1-(5-Phospho-D-ribosyl)-ATP + H2O <=> Phosphoribosyl-AMP + Diphosphate (R04035, EC 3.6.1.31). Catalysed by phosphoribosyl-ATP pyrophosphohydrolase: C0214_14415.
3) Phosphoribosyl-AMP <=> 5-(5-Phospho-D-ribosylaminoformimino)-1-(5-phosphoribosyl)-imidazole-4-carboxamide. Phosphoribosyl-AMP + H2O <=> 5-(5-Phospho-D-ribosylaminoformimino)-1-(5-phosphoribosyl)-imidazole-4-carboxamide (R04037, EC 3.5.4.19). Catalysed by phosphoribosyl-AMP cyclohydrolase: C0214_12760.
4) 5-(5-Phospho-D-ribosylaminoformimino)-1-(5-phosphoribosyl)-imidazole-4-carboxamide <=> N-(5'-Phospho-D-1'-ribulosylformimino)-5-amino-1-(5''-phospho-D-ribosyl)-4-imidazolecarboxamide (R04640, EC 5.3.1.16). Catalysed by phosphoribosylformimino-5-aminoimidazole carboxamide ribotide isomerase: C0214_10545, C0214_14405.
5) N-(5'-Phospho-D-1'-ribulosylformimino)-5-amino-1-(5''-phospho-D-ribosyl)-4-imidazolecarboxamide <=> D-erythro-1-(Imidazol-4-yl)glycerol 3-phosphate. N-(5'-Phospho-D-1'-ribulosylformimino)-5-amino-1-(5''-phospho-D-ribosyl)-4-imidazolecarboxamide + L-Glutamine <=> D-erythro-1-(Imidazol-4-yl)glycerol 3-phosphate + 1-(5'-Phosphoribosyl)-5-amino-4-imidazolecarboxamide + L-Glutamate (R04558, EC 4.3.2.10). Catalysed by imidazole glycerol-phosphate synthase subunit HisF: C0214_14410; imidazole glycerol-phosphate synthase subunit HisH: C0214_14400.
6) D-erythro-1-(Imidazol-4-yl)glycerol 3-phosphate <=> 3-(Imidazol-4-yl)-2-oxopropyl phosphate. D-erythro-1-(Imidazol-4-yl)glycerol 3-phosphate <=> 3-(Imidazol-4-yl)-2-oxopropyl phosphate + H2O (R03457, EC 4.2.1.19). Catalysed by imidazoleglycerol-phosphate dehydratase: C0214_14390.
7) 3-(Imidazol-4-yl)-2-oxopropyl phosphate <=> L-Histidinol phosphate. L-Histidinol phosphate + 2-Oxoglutarate <=> 3-(Imidazol-4-yl)-2-oxopropyl phosphate + L-Glutamate (R03243, EC 2.6.1.9). Catalysed by histidinol-phosphate aminotransferase: C0214_09875.
8) L-Histidinol phosphate <=> L-Histidinol. L-Histidinol phosphate + H2O <=> L-Histidinol + Orthophosphate (R03013, EC 3.1.3.15). Catalysed by histidinol-phosphatase: C0214_20870, hisN (C0214_25060).
9) L-Histidinol <=> L-Histidinal. L-Histidinol + NAD+ <=> L-Histidinal + NADH + H+ (R03012, EC 1.1.1.23). Catalysed by histidinol dehydrogenase: hisD (C0214_11310).
10) L-Histidinal <=> L-Histidine. L-Histidinal + H2O + NAD+ <=> L-Histidine + NADH + H+ (R01163, EC 1.1.1.23). Catalysed by histidinol dehydrogenase: hisD.

Lysine biosynthesis, succinyl-DAP pathway, aspartate => lysine (module M00016, complete in this genome):
1) L-Aspartate <=> 4-Phospho-L-aspartate. ATP + L-Aspartate <=> ADP + 4-Phospho-L-aspartate (R00480, EC 2.7.2.4). Catalysed by aspartate kinase: C0214_04115.
2) 4-Phospho-L-aspartate <=> L-Aspartate 4-semialdehyde. L-Aspartate 4-semialdehyde + Orthophosphate + NADP+ <=> 4-Phospho-L-aspartate + NADPH + H+ (R02291, EC 1.2.1.11). Catalysed by aspartate-semialdehyde dehydrogenase: C0214_15165.
3) L-Aspartate 4-semialdehyde <=> (2S,4S)-4-Hydroxy-2,3,4,5-tetrahydrodipicolinate. L-Aspartate 4-semialdehyde + Pyruvate <=> (2S,4S)-4-Hydroxy-2,3,4,5-tetrahydrodipicolinate + H2O (R10147, EC 4.3.3.7). Catalysed by 4-hydroxy-tetrahydrodipicolinate synthase: C0214_03035, C0214_17700.
4) (2S,4S)-4-Hydroxy-2,3,4,5-tetrahydrodipicolinate <=> 2,3,4,5-Tetrahydrodipicolinate. 2,3,4,5-Tetrahydrodipicolinate + NAD+ + H2O <=> (2S,4S)-4-Hydroxy-2,3,4,5-tetrahydrodipicolinate + NADH + H+ (R04198, EC 1.17.1.8). Catalysed by 4-hydroxy-tetrahydrodipicolinate reductase: C0214_14185. Alternatively: 2,3,4,5-Tetrahydrodipicolinate + NADP+ + H2O <=> (2S,4S)-4-Hydroxy-2,3,4,5-tetrahydrodipicolinate + NADPH + H+ (R04199, EC 1.17.1.8). Catalysed by 4-hydroxy-tetrahydrodipicolinate reductase: C0214_14185.
5) 2,3,4,5-Tetrahydrodipicolinate <=> N-Succinyl-2-L-amino-6-oxoheptanedioate. Succinyl-CoA + 2,3,4,5-Tetrahydrodipicolinate + H2O <=> CoA + N-Succinyl-2-L-amino-6-oxoheptanedioate (R04365, EC 2.3.1.117). Catalysed by 2,3,4,5-tetrahydropyridine-2,6-dicarboxylate N-succinyltransferase: dapD (C0214_09970).
6) N-Succinyl-2-L-amino-6-oxoheptanedioate <=> N-Succinyl-LL-2,6-diaminoheptanedioate. N-Succinyl-LL-2,6-diaminoheptanedioate + 2-Oxoglutarate <=> N-Succinyl-2-L-amino-6-oxoheptanedioate + L-Glutamate (R04475, EC 2.6.1.17). Catalysed by acetylornithine/N-succinyldiaminopimelate aminotransferase: C0214_22390; N-succinyldiaminopimelate aminotransferase: C0214_14235.
7) N-Succinyl-LL-2,6-diaminoheptanedioate <=> LL-2,6-Diaminoheptanedioate. N-Succinyl-LL-2,6-diaminoheptanedioate + H2O <=> Succinate + LL-2,6-Diaminoheptanedioate (R02734, EC 3.5.1.18). Catalysed by succinyl-diaminopimelate desuccinylase: C0214_09675.
8) LL-2,6-Diaminoheptanedioate <=> meso-2,6-Diaminoheptanedioate (R02735, EC 5.1.1.7). Catalysed by diaminopimelate epimerase: C0214_15255.
9) meso-2,6-Diaminoheptanedioate <=> L-Lysine. meso-2,6-Diaminoheptanedioate <=> L-Lysine + CO2 (R00451, EC 4.1.1.20). Catalysed by diaminopimelate decarboxylase: lysA (C0214_10220), C0214_18770.

Formaldehyde assimilation, serine pathway (module M00346, complete in this genome):
1) Glycine <=> L-Serine. 5,10-Methylenetetrahydrofolate + Glycine + H2O <=> Tetrahydrofolate + L-Serine (R00945, EC 2.1.2.1). Catalysed by glycine hydroxymethyltransferase: glyA (C0214_17600).
2) L-Serine <=> Hydroxypyruvate. L-Serine + Glyoxylate <=> Hydroxypyruvate + Glycine (R00588, EC 2.6.1.45). Catalysed by alanine-glyoxylate transaminase / serine-glyoxylate transaminase / serine-pyruvate transaminase: C0214_10345, C0214_23050.
3) Hydroxypyruvate <=> D-Glycerate. D-Glycerate + NAD+ <=> Hydroxypyruvate + NADH + H+ (R01388, EC 1.1.1.26, 1.1.1.29). Catalysed by glyoxylate reductase: C0214_01835; glycerate dehydrogenase: C0214_10350.
4) D-Glycerate <=> 2-Phospho-D-glycerate. D-Glycerate + ATP <=> 2-Phospho-D-glycerate + ADP (R08572, EC 2.7.1.165). Catalysed by glycerate 2-kinase: C0214_06495, C0214_15390.
5) 2-Phospho-D-glycerate <=> Phosphoenolpyruvate. 2-Phospho-D-glycerate <=> Phosphoenolpyruvate + H2O (R00658, EC 4.2.1.11). Catalysed by enolase 1/2/3: C0214_15585.
6) Phosphoenolpyruvate <=> Oxaloacetate. Orthophosphate + Oxaloacetate <=> H2O + Phosphoenolpyruvate + CO2 (R00345, EC 4.1.1.31). Catalysed by phosphoenolpyruvate carboxylase: C0214_10375, C0214_24940.
7) Oxaloacetate <=> (S)-Malate. Reaction R00342 (mdh), as in step 10 of module M00009.
